A KEGG organism pathway
Organism: Bacillus atrophaeus (Prokaryotes > Bacteria > Bacilli > Bacillus) (part 2 of 2)
Derived from the reference map by orthology, which does not show that the pathway is active here.

Reaction sequence 12:
4. Molybdopterin => Adenylated molybdopterin. ATP + Molybdopterin <=> Diphosphate + Adenylated molybdopterin (R09726, EC 2.7.7.75). Catalysed by molybdopterin adenylyltransferase: BATR1942_12465.
5. Adenylated molybdopterin => Molybdoenzyme molybdenum cofactor. Adenylated molybdopterin + Molybdate <=> Molybdoenzyme molybdenum cofactor + AMP + H2O (R09735, EC 2.10.1.1). Catalysed by molybdopterin molybdotransferase: BATR1942_04905.

Reaction sequence 13:
1. IMP => N6-(1,2-Dicarboxyethyl)-AMP. GTP + IMP + L-Aspartate <=> GDP + Orthophosphate + N6-(1,2-Dicarboxyethyl)-AMP (R01135, EC 6.3.4.4). Catalysed by adenylosuccinate synthase: BATR1942_18305.
2. N6-(1,2-Dicarboxyethyl)-AMP => AMP. N6-(1,2-Dicarboxyethyl)-AMP <=> Fumarate + AMP (R01083, EC 4.3.2.2). Catalysed by adenylosuccinate lyase: BATR1942_00745.
3. AMP => ADP. ATP + AMP <=> 2 ADP (R00127, EC 2.7.4.3). Catalysed by adenylate kinase: adk (BATR1942_19295).
4. ADP => ATP. ATP + NDP <=> ADP + Nucleoside triphosphate (R00331, EC 2.7.4.6). Catalysed by nucleoside-diphosphate kinase: ndk.

Reaction sequence 14:
1. Octanoyl-[acp] => [Glycine cleavage system H]-N6-octanoyl-L-lysine. Octanoyl-[acp] + Glycine cleavage system H <=> [Glycine cleavage system H]-N6-octanoyl-L-lysine + Acyl-carrier protein (R12428, EC 2.3.1.181). Catalysed by lipoyl(octanoyl) transferase: BATR1942_10580.
2. [Glycine cleavage system H]-N6-octanoyl-L-lysine => Dihydrolipoylprotein. [Glycine cleavage system H]-N6-octanoyl-L-lysine + [Fe-S] cluster scaffold protein carrying a [4Fe-4S]2+ cluster + 2 S-Adenosyl-L-methionine + 2 Reduced [2Fe-2S] ferredoxin + 8 H+ <=> Dihydrolipoylprotein + [Fe-S] cluster scaffold protein + 2 Hydrogen sulfide + 4 Fe2+ + 2 L-Methionine + 2 5'-Deoxyadenosine + 2 Oxidized [2Fe-2S] ferredoxin (R12424, EC 2.8.1.8). Catalysed by lipoyl synthase: BATR1942_13990.
3. Dihydrolipoylprotein => Enzyme N6-(dihydrolipoyl)lysine. Dihydrolipoylprotein + Lipoyl-carrier protein E2 <=> Glycine cleavage system H + Enzyme N6-(dihydrolipoyl)lysine (R12432, EC 2.3.1.204). Catalysed by lipoyl-[GcvH]:protein N-lipoyltransferase: BATR1942_16775.

Reaction sequence 15:
1. L-Glutamate => L-Glutamyl-tRNA(Glu). tRNA(Glu) + L-Glutamate + ATP <=> L-Glutamyl-tRNA(Glu) + Diphosphate + AMP (R05578, EC 6.1.1.24). Catalysed by nondiscriminating glutamyl-tRNA synthetase: gltX (BATR1942_19070).
2. L-Glutamyl-tRNA(Glu) => (S)-4-Amino-5-oxopentanoate. Reaction R04109 (hemA), as in step 1 of reaction sequence 3.
3. (S)-4-Amino-5-oxopentanoate => 5-Aminolevulinate. Reaction R02272 (BATR1942_01930, BATR1942_11830), as in step 2 of reaction sequence 3.
4. 5-Aminolevulinate => Porphobilinogen. Reaction R00036 (BATR1942_11835), as in step 3 of reaction sequence 3.
5. Porphobilinogen => Hydroxymethylbilane. Reaction R00084 (hemC), as in step 4 of reaction sequence 3.
6. Hydroxymethylbilane => Uroporphyrinogen III. Reaction R03165 (hemD, BATR1942_11840, BATR1942_20300), as in step 5 of reaction sequence 3.
7. Uroporphyrinogen III => Coproporphyrinogen III. Reaction R03197 (hemE), as in step 6 of reaction sequence 3.
8. Coproporphyrinogen III => Protoporphyrinogen IX. Coproporphyrinogen III + 2 S-Adenosyl-L-methionine <=> Protoporphyrinogen IX + 2 CO2 + 2 L-Methionine + 2 5'-Deoxyadenosine (R06895, EC 1.3.98.3). Catalysed by oxygen-independent coproporphyrinogen III oxidase: BATR1942_02535, BATR1942_11060.
9. Protoporphyrinogen IX => Protoporphyrin. Protoporphyrinogen IX + 3 Oxygen <=> Protoporphyrin + 3 Hydrogen peroxide (R03222, EC 1.3.3.4). Catalysed by protoporphyrinogen/coproporphyrinogen III oxidase: BATR1942_02695.
10. Protoporphyrin => Heme. Protoporphyrin + Fe2+ <=> Heme + 2 H+ (R00310, EC 4.98.1.1). Catalysed by protoporphyrin/coproporphyrin ferrochelatase: BATR1942_02690.

Reaction sequence 16 (genes listed for only part of it):
1. Malonyl-[acyl-carrier protein] => Malonyl-[acp] methyl ester. Reaction R09543. No gene is listed for this step.
2. Malonyl-[acp] methyl ester => 3-Ketoglutaryl-[acp] methyl ester. Malonyl-[acp] methyl ester + Malonyl-[acyl-carrier protein] <=> 3-Ketoglutaryl-[acp] methyl ester + CO2 + Acyl-carrier protein (R10115, EC 2.3.1.179). Catalysed by 3-oxoacyl-[acyl-carrier-protein] synthase II: BATR1942_00925, BATR1942_00930, BATR1942_03300.
3. 3-Ketoglutaryl-[acp] methyl ester => 3-Hydroxyglutaryl-[acp] methyl ester. 3-Ketoglutaryl-[acp] methyl ester + NADPH + H+ <=> 3-Hydroxyglutaryl-[acp] methyl ester + NADP+ (R10116, EC 1.1.1.100). Catalysed by 3-oxoacyl-[acyl-carrier protein] reductase: BATR1942_00935, BATR1942_05750, fabG (BATR1942_06240), fabG (BATR1942_12440).
4. 3-Hydroxyglutaryl-[acp] methyl ester => Enoylglutaryl-[acp] methyl ester. 3-Hydroxyglutaryl-[acp] methyl ester <=> Enoylglutaryl-[acp] methyl ester + H2O (R10117, EC 4.2.1.59). Catalysed by 3-hydroxyacyl-[acyl-carrier-protein] dehydratase: fabZ (BATR1942_00920), fabZ (BATR1942_16105).
5. Enoylglutaryl-[acp] methyl ester => Glutaryl-[acp] methyl ester. Enoylglutaryl-[acp] methyl ester + NADPH + H+ <=> Glutaryl-[acp] methyl ester + NADP+ (R10118, EC 1.3.1.10). Catalysed by enoyl-[acyl-carrier protein] reductase I: BATR1942_03505.
6. Glutaryl-[acp] methyl ester => 3-Ketopimeloyl-[acp] methyl ester. Glutaryl-[acp] methyl ester + Malonyl-[acyl-carrier protein] <=> 3-Ketopimeloyl-[acp] methyl ester + CO2 + Acyl-carrier protein (R10119, EC 2.3.1.179). Catalysed by 3-oxoacyl-[acyl-carrier-protein] synthase II: BATR1942_00925, BATR1942_00930, BATR1942_03300.
7. 3-Ketopimeloyl-[acp] methyl ester => 3-Hydroxypimeloyl-[acp] methyl ester. 3-Ketopimeloyl-[acp] methyl ester + NADPH + H+ <=> 3-Hydroxypimeloyl-[acp] methyl ester + NADP+ (R10120, EC 1.1.1.100). Catalysed by 3-oxoacyl-[acyl-carrier protein] reductase: BATR1942_00935, BATR1942_05750, fabG.
8. 3-Hydroxypimeloyl-[acp] methyl ester => Enoylpimeloyl-[acp] methyl ester. 3-Hydroxypimeloyl-[acp] methyl ester <=> Enoylpimeloyl-[acp] methyl ester + H2O (R10121, EC 4.2.1.59). Catalysed by 3-hydroxyacyl-[acyl-carrier-protein] dehydratase: fabZ.
9. Enoylpimeloyl-[acp] methyl ester => Pimeloyl-[acyl-carrier protein] methyl ester. Enoylpimeloyl-[acp] methyl ester + NADPH + H+ <=> Pimeloyl-[acyl-carrier protein] methyl ester + NADP+ (R10122, EC 1.3.1.10). Catalysed by enoyl-[acyl-carrier protein] reductase I: BATR1942_03505.
10. Pimeloyl-[acyl-carrier protein] methyl ester => Pimeloyl-[acyl-carrier protein]. Reaction R09725. No gene is listed for this step.

Reaction sequence 17:
1. L-Glutamine => Carbamoyl phosphate. 2 ATP + L-Glutamine + HCO3- + H2O <=> 2 ADP + Orthophosphate + L-Glutamate + Carbamoyl phosphate (R00575, EC 6.3.5.5). Catalysed by carbamoyl-phosphate synthase large subunit: carB (BATR1942_03250), carB (BATR1942_05555); carbamoyl-phosphate synthase small subunit: BATR1942_03245, BATR1942_05550.
2. Carbamoyl phosphate => N-Carbamoyl-L-aspartate. Carbamoyl phosphate + L-Aspartate <=> Orthophosphate + N-Carbamoyl-L-aspartate (R01397, EC 2.1.3.2). Catalysed by aspartate carbamoyltransferase catalytic subunit: pyrB (BATR1942_05540).
3. N-Carbamoyl-L-aspartate => (S)-Dihydroorotate. (S)-Dihydroorotate + H2O <=> N-Carbamoyl-L-aspartate (R01993, EC 3.5.2.3). Catalysed by dihydroorotase: BATR1942_05545.
4. (S)-Dihydroorotate => Orotate. (S)-Dihydroorotate + NAD+ <=> Orotate + H+ + NADH (R01869, EC 1.3.1.14). Catalysed by dihydroorotate dehydrogenase electron transfer subunit: BATR1942_05560; dihydroorotate dehydrogenase (NAD+) catalytic subunit: BATR1942_05565.
5. Orotate + 5-Phospho-alpha-D-ribose 1-diphosphate => Orotidine 5'-phosphate. Orotidine 5'-phosphate + Diphosphate <=> Orotate + 5-Phospho-alpha-D-ribose 1-diphosphate (R01870, EC 2.4.2.10). Catalysed by orotate phosphoribosyltransferase: pyrE (BATR1942_05575).
6. Orotidine 5'-phosphate => UMP. Orotidine 5'-phosphate <=> UMP + CO2 (R00965, EC 4.1.1.23). Catalysed by orotidine-5'-phosphate decarboxylase: BATR1942_05570.

Reaction sequence 18 (genes listed for only part of it):
1. Tetrahydrofolate => 5,10-Methylenetetrahydrofolate. 5,10-Methylenetetrahydrofolate + Glycine + H2O <=> Tetrahydrofolate + L-Serine (R00945, EC 2.1.2.1). Catalysed by glycine hydroxymethyltransferase: glyA (BATR1942_16410).
2. 5,10-Methylenetetrahydrofolate <=> 5,10-Methenyltetrahydrofolate. 5,10-Methylenetetrahydrofolate + NADP+ <=> 5,10-Methenyltetrahydrofolate + NADPH (R01220, EC 1.5.1.5). Catalysed by methylenetetrahydrofolate dehydrogenase (NADP+) / methenyltetrahydrofolate cyclohydrolase: BATR1942_10465.
3. 5,10-Methenyltetrahydrofolate <=> 10-Formyltetrahydrofolate. 5,10-Methenyltetrahydrofolate + H2O <=> 10-Formyltetrahydrofolate + H+ (R01655, EC 3.5.4.9). Catalysed by methylenetetrahydrofolate dehydrogenase (NADP+) / methenyltetrahydrofolate cyclohydrolase: BATR1942_10465.
4. 10-Formyltetrahydrofolate => Tetrahydrofolate. Reaction R00943. No gene is listed for this step.

Further reactions:
- 4-Hydroxy-3-polyprenylbenzoate => 2-Polyprenylphenol. 2-Polyprenylphenol + CO2 <=> 4-Hydroxy-3-polyprenylbenzoate (R04985, EC 4.1.1.98). Catalysed by flavin prenyltransferase: BATR1942_20490.
- 2-Methoxy-6-all-trans-polyprenyl-1,4-benzoquinol => 5-Methoxy-2-methyl-3-(all-trans-polyprenyl)benzene-1,4-diol. S-Adenosyl-L-methionine + 2-Methoxy-6-all-trans-polyprenyl-1,4-benzoquinol <=> S-Adenosyl-L-homocysteine + 5-Methoxy-2-methyl-3-(all-trans-polyprenyl)benzene-1,4-diol (R09737, EC 2.1.1.201). Catalysed by demethylmenaquinone methyltransferase / 2-methoxy-6-polyprenyl-1,4-benzoquinol methylase: ubiE.
- Cob(II)yrinate a,c diamide => Adenosyl cobyrinate a,c diamide. 2 ATP + 2 Cob(II)yrinate a,c diamide + [Reduced NADPH---hemoprotein reductase] <=> 2 Triphosphate + 2 Adenosyl cobyrinate a,c diamide + [Oxidized NADPH---hemoprotein reductase] (R12184, EC 2.5.1.17). Catalysed by cob(I)alamin adenosyltransferase: BATR1942_14495.
- D-Fructose 6-phosphate => D-Mannose 6-phosphate. D-Mannose 6-phosphate <=> D-Fructose 6-phosphate (R00772, EC 5.3.1.8). Catalysed by mannose-6-phosphate isomerase: BATR1942_00295, putative phosphohexomutase (BATR1942_15780).
- D-Glucose 1-phosphate => UDP-glucose. UTP + D-Glucose 1-phosphate <=> Diphosphate + UDP-glucose (R00289, EC 2.7.7.9). Catalysed by UTP--glucose-1-phosphate uridylyltransferase: BATR1942_15735.
- UDP-glucose => UDP-glucuronate. UDP-glucose + H2O + 2 NAD+ <=> UDP-glucuronate + 2 NADH + 2 H+ (R00286, EC 1.1.1.22). Catalysed by UDPglucose 6-dehydrogenase: BATR1942_15685, BATR1942_16035.
- 2-Oxo-3-hydroxy-4-phosphobutanoate <=> O-Phospho-4-hydroxy-L-threonine. O-Phospho-4-hydroxy-L-threonine + 2-Oxoglutarate <=> 2-Oxo-3-hydroxy-4-phosphobutanoate + L-Glutamate (R05085, EC 2.6.1.52). Catalysed by phosphoserine aminotransferase: BATR1942_02640.
- Thiamin monophosphate => Thiamine. Thiamin monophosphate + H2O <=> Thiamine + Orthophosphate (R02135, EC 3.1.3.1). Catalysed by alkaline phosphatase: BATR1942_00395, BATR1942_02305.
- Thiamine => Thiamin diphosphate. ATP + Thiamine <=> AMP + Thiamin diphosphate (R00619, EC 2.7.6.2). Catalysed by thiamine pyrophosphokinase: BATR1942_05695.
- Pimelate => Pimeloyl-CoA. ATP + Pimelate + CoA <=> AMP + Diphosphate + Pimeloyl-CoA (R03209, EC 6.2.1.14). Catalysed by 6-carboxyhexanoate--CoA ligase: BATR1942_12910.
- Phosphoenolpyruvate => (2R)-O-Phospho-3-sulfolactate. (2R)-O-Phospho-3-sulfolactate <=> Sulfite + Phosphoenolpyruvate (R07476, EC 4.4.1.19). Catalysed by phosphosulfolactate synthase: BATR1942_03110.
- (2R)-O-Phospho-3-sulfolactate => (2R)-3-Sulfolactate. (2R)-O-Phospho-3-sulfolactate + H2O <=> (2R)-3-Sulfolactate + Orthophosphate (R05789, EC 3.1.3.71). Catalysed by 2-phosphosulfolactate phosphatase: BATR1942_03105.
- Long-chain acyl-[acyl-carrier protein] => Pimeloyl-[acyl-carrier protein]. Long-chain acyl-[acyl-carrier protein] + 2 Reduced flavodoxin + 3 Oxygen <=> Pimeloyl-[acyl-carrier protein] + n-Alkanal + 2 Oxidized flavodoxin + 3 H2O (R10123, EC 1.14.14.46). Catalysed by pimeloyl-[acyl-carrier protein] synthase: BATR1942_12885.
- 3-Aminopropanal => beta-Alanine. 3-Aminopropanal + NAD+ + H2O <=> beta-Alanine + NADH + H+ (R00904, EC 1.2.1.3). Catalysed by aldehyde dehydrogenase (NAD+): BATR1942_08325, BATR1942_16875, BATR1942_17945.
- 8-Amino-7-(carboxyamino)nonanoate => Dethiobiotin. 8-Amino-7-(carboxyamino)nonanoate + ATP <=> Dethiobiotin + ADP + Orthophosphate (R12934, EC 6.3.3.3). Catalysed by dethiobiotin synthetase: bioD.
- [Lipoyl-carrier protein E2]-N6-octanoyl-L-lysine => Enzyme N6-(dihydrolipoyl)lysine. [Lipoyl-carrier protein E2]-N6-octanoyl-L-lysine + [Fe-S] cluster scaffold protein carrying a [4Fe-4S]2+ cluster + 2 S-Adenosyl-L-methionine + 2 Reduced [2Fe-2S] ferredoxin + 8 H+ <=> Enzyme N6-(dihydrolipoyl)lysine + [Fe-S] cluster scaffold protein + 2 Hydrogen sulfide + 4 Fe2+ + 2 L-Methionine + 2 5'-Deoxyadenosine + 2 Oxidized [2Fe-2S] ferredoxin (R12423, EC 2.8.1.8). Catalysed by lipoyl synthase: BATR1942_13990.
- D-Ribose 5-phosphate + D-Glyceraldehyde 3-phosphate + L-Glutamine => Pyridoxal phosphate. D-Ribose 5-phosphate + D-Glyceraldehyde 3-phosphate + L-Glutamine <=> Pyridoxal phosphate + L-Glutamate + 3 H2O + Orthophosphate (R10089, EC 4.3.3.6). Catalysed by pyridoxal 5'-phosphate synthase pdxS subunit: BATR1942_18665; pyridoxal 5'-phosphate synthase pdxT subunit: BATR1942_18670.
- 4-Amino-4-deoxychorismate => 4-Aminobenzoate. 4-Amino-4-deoxychorismate <=> 4-Aminobenzoate + Pyruvate (R05553, EC 4.1.3.38). Catalysed by 4-amino-4-deoxychorismate lyase: BATR1942_18990.
- Phylloquinone => Phylloquinol. Phylloquinone + NADH + H+ <=> Phylloquinol + NAD+ (R03816, EC 1.6.5.2). Catalysed by NAD(P)H dehydrogenase (quinone): BATR1942_02110.
- Heme => Heme O. Heme + H2O + trans,trans-Farnesyl diphosphate <=> Heme O + Diphosphate (R07411, EC 2.5.1.141). Catalysed by heme o synthase: BATR1942_03030, BATR1942_05215.
- Heme O => Heme A. Heme O + H2O + 2 Acceptor <=> Heme A + 2 Reduced acceptor (R07412, EC 1.17.99.9). Catalysed by heme a synthase: BATR1942_05210.
- GTP => 7,8-Dihydroneopterin 3'-triphosphate. GTP + H2O <=> 7,8-Dihydroneopterin 3'-triphosphate + Formate (R00424, EC 3.5.4.16). Catalysed by GTP cyclohydrolase IA: folE; GTP cyclohydrolase IB: BATR1942_20330.
- 7,8-Dihydroneopterin 3'-triphosphate => 6-Pyruvoyltetrahydropterin. 7,8-Dihydroneopterin 3'-triphosphate <=> 6-Pyruvoyltetrahydropterin + Triphosphate (R04286, EC 4.2.3.12). Catalysed by 6-pyruvoyltetrahydropterin/6-carboxytetrahydropterin synthase: BATR1942_04625.
- 4-Methyl-5-(2-phosphooxyethyl)thiazole + 4-Amino-5-hydroxymethyl-2-methylpyrimidine diphosphate => Thiamin monophosphate. 4-Amino-5-hydroxymethyl-2-methylpyrimidine diphosphate + 4-Methyl-5-(2-phosphooxyethyl)thiazole <=> Diphosphate + Thiamin monophosphate (R03223, EC 2.5.1.3). Catalysed by thiamine-phosphate pyrophosphorylase: thiE.
- Menaquinone => Menaquinol. Menaquinone + H+ + NADH <=> Menaquinol + NAD+ (R02964, EC 1.6.5.2). Catalysed by NAD(P)H dehydrogenase (quinone): BATR1942_02110.
- NAD+ => NADP+. ATP + NAD+ <=> ADP + NADP+ (R00104, EC 2.7.1.23). Catalysed by NAD+ kinase: ppnK (BATR1942_03450), ppnK (BATR1942_12505).
- 6-Hydroxymethyl-7,8-dihydropterin diphosphate => N-[(7,8-Dihydropterin-6-yl)methyl]-4-(beta-D-ribofuranosyl)aniline 5'-phosphate. 6-Hydroxymethyl-7,8-dihydropterin diphosphate + 4-(beta-D-Ribofuranosyl)aniline 5'-phosphate <=> N-[(7,8-Dihydropterin-6-yl)methyl]-4-(beta-D-ribofuranosyl)aniline 5'-phosphate + Diphosphate (R10339, EC 2.5.1.105). Catalysed by 7,8-dihydropterin-6-yl-methyl-4-(beta-D-ribofuranosyl)aminobenzene 5'-phosphate synthase: BATR1942_18515.
- Dihydrofolate <=> Folate. Dihydrofolate + NAD+ <=> Folate + NADH + H+ (R02235, EC 1.5.1.3). Catalysed by dihydrofolate reductase: BATR1942_08755.
- Folate => Tetrahydrofolate. Tetrahydrofolate + 2 NAD+ <=> Folate + 2 NADH + 2 H+ (R00937, EC 1.5.1.3). Catalysed by dihydrofolate reductase: BATR1942_08755.
- Tetrahydrofolate <=> THF-L-glutamate. ATP + Tetrahydrofolate + L-Glutamate <=> ADP + Orthophosphate + THF-L-glutamate (R00942, EC 6.3.2.17). Catalysed by dihydrofolate synthase / folylpolyglutamate synthase: BATR1942_11805.
- Folate => Tetrahydrofolate. Tetrahydrofolate + 2 NADP+ <=> Folate + 2 NADPH + 2 H+ (R00940, EC 1.5.1.3). Catalysed by dihydrofolate reductase: BATR1942_08755.
- Dihydrofolate <=> Folate. Dihydrofolate + NADP+ <=> Folate + NADPH + H+ (R02236, EC 1.5.1.3). Catalysed by dihydrofolate reductase: BATR1942_08755.
- Thiamine => 5-(2-Hydroxyethyl)-4-methylthiazole + 4-Amino-5-hydroxymethyl-2-methylpyrimidine. Thiamine + H2O <=> 4-Amino-5-hydroxymethyl-2-methylpyrimidine + 5-(2-Hydroxyethyl)-4-methylthiazole + H+ (R02133, EC 3.5.99.2). Catalysed by thiaminase (transcriptional activator TenA): BATR1942_03470.
- 4-Amino-5-hydroxymethyl-2-methylpyrimidine => 4-Amino-2-methyl-5-(phosphooxymethyl)pyrimidine. ATP + 4-Amino-5-hydroxymethyl-2-methylpyrimidine <=> ADP + 4-Amino-2-methyl-5-(phosphooxymethyl)pyrimidine (R03471, EC 2.7.1.49). Catalysed by hydroxymethylpyrimidine/phosphomethylpyrimidine kinase: BATR1942_03500.
- 5-(2-Hydroxyethyl)-4-methylthiazole => 4-Methyl-5-(2-phosphooxyethyl)thiazole. ATP + 5-(2-Hydroxyethyl)-4-methylthiazole <=> ADP + 4-Methyl-5-(2-phosphooxyethyl)thiazole (R04448, EC 2.7.1.50). Catalysed by hydroxyethylthiazole kinase: BATR1942_17070.
- Enzyme N6-(dihydrolipoyl)lysine <=> Enzyme N6-(lipoyl)lysine. Enzyme N6-(dihydrolipoyl)lysine + NAD+ <=> Enzyme N6-(lipoyl)lysine + NADH + H+ (R07618, EC 1.8.1.4). Catalysed by dihydrolipoyl dehydrogenase: acoL (BATR1942_01655), BATR1942_05075, BATR1942_10335.
- Pyridoxal <=> Pyridoxal phosphate. ATP + Pyridoxal <=> ADP + Pyridoxal phosphate (R00174, EC 2.7.1.35). Catalysed by pyridoxine kinase: BATR1942_16900.
- L-Methionine => S-Adenosyl-L-methionine. Orthophosphate + Diphosphate + S-Adenosyl-L-methionine <=> ATP + L-Methionine + H2O (R00177, EC 2.5.1.6). Catalysed by S-adenosylmethionine synthetase: BATR1942_13060.
- Nicotinate => Nicotinate D-ribonucleotide. Nicotinate D-ribonucleotide + Diphosphate + ADP + Orthophosphate <=> Nicotinate + 5-Phospho-alpha-D-ribose 1-diphosphate + ATP + H2O + H+ (R01724, EC 6.3.4.21). Catalysed by nicotinate phosphoribosyltransferase: BATR1942_13725.
- Cob(I)alamin => Cobamide coenzyme. ATP + Cob(I)alamin <=> Triphosphate + Cobamide coenzyme (R01492, EC 2.5.1.17). Catalysed by cob(I)alamin adenosyltransferase: BATR1942_14495.
- Pyridoxine <=> Pyridoxine phosphate. ATP + Pyridoxine <=> ADP + Pyridoxine phosphate (R01909, EC 2.7.1.35). Catalysed by pyridoxine kinase: BATR1942_16900.
- L-Cysteine => [Enzyme]-S-sulfanylcysteine. [Enzyme]-cysteine + L-Cysteine <=> [Enzyme]-S-sulfanylcysteine + L-Alanine (R07460, EC 2.8.1.7). Catalysed by cysteine desulfurase: BATR1942_11480, BATR1942_11705, BATR1942_12530.
- Octanoic acid => [Lipoyl-carrier protein E2]-N6-octanoyl-L-lysine. ATP + Octanoic acid + Lipoyl-carrier protein E2 <=> [Lipoyl-carrier protein E2]-N6-octanoyl-L-lysine + AMP + Diphosphate (R12429, EC 6.3.1.20). Catalysed by lipoate---protein ligase: BATR1942_02735.
- 7,8-Dihydrobiopterin => Tetrahydrobiopterin. Tetrahydrobiopterin + NADP+ <=> 7,8-Dihydrobiopterin + NADPH + H+ (R11765, EC 1.5.1.3). Catalysed by dihydrofolate reductase: BATR1942_08755.
- THF-polyglutamate <=> THF-polyglutamate. ATP + THF-polyglutamate(n) + L-Glutamate <=> ADP + Orthophosphate + THF-polyglutamate(n+1) (R04241, EC 6.3.2.17). Catalysed by dihydrofolate synthase / folylpolyglutamate synthase: BATR1942_11805.

This pathway is Biosynthesis of cofactors - Bacillus atrophaeus.
KEGG pathway bae01240

Modules complete in this genome:
- Riboflavin biosynthesis, plants and bacteria, GTP => riboflavin/FMN/FAD (M00125)
- Tetrahydrofolate biosynthesis, GTP => THF (M00126)
- Adenine ribonucleotide biosynthesis, IMP => ADP,ATP (M00049)
- Pyrimidine ribonucleotide biosynthesis, UMP => UDP/UTP,CDP/CTP (M00052)
- NAD biosynthesis, aspartate => quinolinate => NAD (M00115)
- Menaquinone biosynthesis, chorismate (+ polyprenyl-PP) => menaquinol (M00116)
- Pantothenate biosynthesis, valine/L-aspartate => pantothenate (M00119)
- Coenzyme A biosynthesis, pantothenate => CoA (M00120)
- Biotin biosynthesis, pimeloyl-ACP/CoA => biotin (M00123)
- Biotin biosynthesis, BioI pathway, long-chain-acyl-ACP => pimeloyl-ACP => biotin (M00573)
- Biotin biosynthesis, BioW pathway, pimelate => pimeloyl-CoA => biotin (M00577)
- Siroheme biosynthesis, glutamyl-tRNA => siroheme (M00846)
- Lipoic acid biosynthesis, animals and bacteria, octanoyl-ACP => dihydrolipoyl-H => dihydrolipoyl-E2 (M00883)
- Molybdenum cofactor biosynthesis, GTP => molybdenum cofactor (M00880)
- Heme biosynthesis, bacteria, glutamyl-tRNA => coproporphyrin III => heme (M00926)
- Pyridoxal phosphate biosynthesis, R5P + glyceraldehyde-3P + glutamine => pyridoxal-P (M00916)
- Thiamine biosynthesis, prokaryotes, AIR (+ DXP/glycine) => TMP/TPP (M00895)
